L-arginine biosynthesis III (via N-acetyl-L-citrulline) in an organism or community that the file does not name
Subsystem of Fischerella-sp-NIES-3754 (paromita98/RECONSTRUCTION-OF-GENOME-SCALE-METABOLIC-MODEL), a genome-scale metabolic model of an organism or community that the file does not name. It holds 11 reactions and 8 genes.

1. hydrogen-carbonate:L-glutamine amido-ligase (ADP-forming, carbamate-phosphorylating) (rxn00414_c0), EC 6.3.5.5, 2.7.2.9
   H2O + 2 ATP + L-Glutamine + H2CO3 → Phosphate + 2 H+ + 2 ADP + L-Glutamate + Carbamoylphosphate  (cytosol)
   Genes: NZ_AP017305_1_2350194_2349073 and NZ_AP017305_1_4456975_4453694

2. Acetyl-CoA:L-glutamate N-acetyltransferase (rxn00192_c0), EC 2.3.1.1
   L-Glutamate + Acetyl-CoA → H+ + CoA + N-Acetyl-L-glutamate  (cytosol)
   Genes: NZ_AP017305_1_2853914_2855134

3. ATP:N-acetyl-L-glutamate 5-phosphotransferase (rxn01917_c0), EC 2.7.2.8
   ATP + N-Acetyl-L-glutamate ⇌ ADP + n-acetylglutamyl-phosphate  (cytosol)
   Genes: NZ_AP017305_1_3947489_3948373

4. N-acetyl-L-glutamate-5-semialdehyde:NADP+ 5-oxidoreductase (phosphrylating) (rxn02465_c0), EC 1.2.1.38
   Phosphate + NADP + 2-Acetamido-5-oxopentanoate ⇌ H+ + NADPH + n-acetylglutamyl-phosphate  (cytosol)
   Genes: NZ_AP017305_1_2263288_2262257

5. N2-Acetyl-L-ornithine:2-oxoglutarate aminotransferase (rxn01637_c0), EC 2.6.1.11, 2.6.1.69
   2-Oxoglutarate + N-Acetylornithine ⇌ L-Glutamate + 2-Acetamido-5-oxopentanoate  (cytosol)
   Genes: NZ_AP017305_1_2842657_2843817

6. carbamoyl-phosphate:N2-acetyl-L-ornithine carbamoyltransferase (rxn05012_c0), EC 2.1.3.9
   Carbamoylphosphate + N-Acetylornithine → Phosphate + H+ + N-Acetyl-L-citrulline  (cytosol)

7. N-acetyl-L-citrulline amidohydrolase (rxn15972_c0), EC 3.5.1.16
   H2O + N-Acetyl-L-citrulline ⇌ Acetate + Citrulline  (cytosol)

8. N2-Acetyl-L-ornithine amidohydrolase (rxn00469_c0), EC 3.5.1.16
   H2O + N-Acetylornithine ⇌ Acetate + Ornithine  (cytosol)

9. L-Citrulline:L-aspartate ligase (AMP-forming) (rxn01434_c0), EC 6.3.4.5
   ATP + L-Aspartate + Citrulline → PPi + 2 H+ + AMP + L-Argininosuccinate  (cytosol)
   Genes: NZ_AP017305_1_3363133_3364329

10. 2-(Nomega-L-arginino)succinate arginine-lyase (fumarate-forming) (rxn00802_c0), EC 4.3.2.1
   L-Argininosuccinate ⇌ Fumarate + L-Arginine  (cytosol)
   Genes: NZ_AP017305_1_173766_172399

11. rxn07456 (rxn07456_c0), EC 6.3.5.5, 2.7.2.9
   NH3 + 2 ATP + H2CO3 → Phosphate + 2 H+ + 2 ADP + Carbamoylphosphate  (cytosol)
   Genes: NZ_AP017305_1_2350194_2349073 and NZ_AP017305_1_4456975_4453694